A KEGG organism pathway
Organism: Alteromonas sp. I4 (Prokaryotes > Bacteria > other Gammaproteobacteria > Alteromonas)
Derived from the reference map by orthology, which does not show that the pathway is active here.
Only part of this genome's gene assignments is listed here.

Reactions
  3-Hydroxy-3-(4-methylpent-3-en-1-yl)glutaryl-CoA => 7-Methyl-3-oxo-6-octenoyl-CoA. 3-Hydroxy-3-(4-methylpent-3-en-1-yl)glutaryl-CoA <=> 7-Methyl-3-oxo-6-octenoyl-CoA + Acetate (R08090, EC 4.1.3.4). Catalysed by hydroxymethylglutaryl-CoA lyase: mvaB (AltI4_02360), liuE (AltI4_24670).
  7-Methyl-3-oxo-6-octenoyl-CoA => 5-Methylhex-4-enoyl-CoA. 7-Methyl-3-oxo-6-octenoyl-CoA + CoA <=> 5-Methylhex-4-enoyl-CoA + Acetyl-CoA (R08091, EC 2.3.1.16). Catalysed by acetyl-CoA acyltransferase: AltI4_09980.
  (2E)-5-Methylhexa-2,4-dienoyl-CoA => 3-Hydroxy-5-methylhex-4-enoyl-CoA. (2E)-5-Methylhexa-2,4-dienoyl-CoA + H2O <=> 3-Hydroxy-5-methylhex-4-enoyl-CoA (R08093, EC 4.2.1.17). Catalysed by enoyl-CoA hydratase: AltI4_26980; 3-hydroxyacyl-CoA dehydrogenase / enoyl-CoA hydratase / 3-hydroxybutyryl-CoA epimerase: fadJ (AltI4_28330); 3-hydroxyacyl-CoA dehydrogenase / enoyl-CoA hydratase / 3-hydroxybutyryl-CoA epimerase / enoyl-CoA isomerase: fadB (AltI4_06270).
  3-Hydroxy-5-methylhex-4-enoyl-CoA => 5-Methyl-3-oxo-4-hexenoyl-CoA. 3-Hydroxy-5-methylhex-4-enoyl-CoA + NAD+ <=> 5-Methyl-3-oxo-4-hexenoyl-CoA + NADH + H+ (R08094, EC 1.1.1.35). Catalysed by 3-hydroxyacyl-CoA dehydrogenase / enoyl-CoA hydratase / 3-hydroxybutyryl-CoA epimerase: fadJ; 3-hydroxyacyl-CoA dehydrogenase / enoyl-CoA hydratase / 3-hydroxybutyryl-CoA epimerase / enoyl-CoA isomerase: fadB.
  5-Methyl-3-oxo-4-hexenoyl-CoA => 3-Methylcrotonyl-CoA. 5-Methyl-3-oxo-4-hexenoyl-CoA + CoA <=> 3-Methylcrotonyl-CoA + Acetyl-CoA (R08095, EC 2.3.1.16). Catalysed by acetyl-CoA acyltransferase: AltI4_09980.
  cis-2-Methyl-5-isopropylhexa-2,5-dienoyl-CoA => 3-Hydroxy-2,6-dimethyl-5-methylene-heptanoyl-CoA. cis-2-Methyl-5-isopropylhexa-2,5-dienoyl-CoA + H2O <=> 3-Hydroxy-2,6-dimethyl-5-methylene-heptanoyl-CoA (R06411, EC 4.2.1.17). Catalysed by enoyl-CoA hydratase: AltI4_26980; 3-hydroxyacyl-CoA dehydrogenase / enoyl-CoA hydratase / 3-hydroxybutyryl-CoA epimerase: fadJ; 3-hydroxyacyl-CoA dehydrogenase / enoyl-CoA hydratase / 3-hydroxybutyryl-CoA epimerase / enoyl-CoA isomerase: fadB.
  trans-2-Methyl-5-isopropylhexa-2,5-dienoyl-CoA => 3-Hydroxy-2,6-dimethyl-5-methylene-heptanoyl-CoA. trans-2-Methyl-5-isopropylhexa-2,5-dienoyl-CoA + H2O <=> 3-Hydroxy-2,6-dimethyl-5-methylene-heptanoyl-CoA (R06412, EC 4.2.1.17). Catalysed by enoyl-CoA hydratase: AltI4_26980; 3-hydroxyacyl-CoA dehydrogenase / enoyl-CoA hydratase / 3-hydroxybutyryl-CoA epimerase: fadJ; 3-hydroxyacyl-CoA dehydrogenase / enoyl-CoA hydratase / 3-hydroxybutyryl-CoA epimerase / enoyl-CoA isomerase: fadB.

Name of this pathway: Pinene, camphor and geraniol degradation - Alteromonas sp. I4
KEGG pathway alto00907
Class: Metabolism > Metabolism of terpenoids and polyketides
